The Consensus Genome-Scale Metabolic Model of Yeast (hongzhonglu/digital_cell_course): Transport [c, m]
Organism: Saccharomyces cerevisiae S288C
109 reactions and 23 genes.

1. 3-hexaprenyl-4,5-dihydroxybenzoate transport
   3-hexaprenyl-4,5-dihydroxybenzoic acid [cytoplasm] <-> 3-hexaprenyl-4,5-dihydroxybenzoic acid [mitochondrion]
   Evidence: PMID 11583838
   MetaNetX MNXR94863

2. ADP/ATP transporter
   ADP [cytoplasm] + ATP [mitochondrion] <-> ADP [mitochondrion] + ATP [cytoplasm]
   Genes: PET9 or AAC3 or AAC1
   Evidence: PMID 22672422, 7003152, 14998997
   KEGG R00124; MetaNetX MNXR96123

3. coenzyme A transport
   CoA [cytoplasm] -> CoA [mitochondrion]
   Genes: LEU5
   Evidence: PMID 11158296
   MetaNetX MNXR96815

4. CTP transport
   CMP [mitochondrion] + CTP [cytoplasm] + H+ [cytoplasm] -> CMP [cytoplasm] + CTP [mitochondrion] + H+ [mitochondrion]
   Genes: RIM2
   Evidence: PMID 16844075

5. CTP/CMP antiport
   CMP [mitochondrion] + CTP [cytoplasm] + 2 H+ [cytoplasm] -> CMP [cytoplasm] + CTP [mitochondrion] + 2 H+ [mitochondrion]
   Genes: RIM2
   Evidence: PMID 16194150
   MetaNetX MNXR96947

6. D-lactate transport
   (R)-lactate [cytoplasm] + H+ [cytoplasm] -> (R)-lactate [mitochondrion] + H+ [mitochondrion]
   Evidence: PMID 14871487
   MetaNetX MNXR97838

7. D-lactate/pyruvate antiport
   (R)-lactate [cytoplasm] + pyruvate [mitochondrion] <-> (R)-lactate [mitochondrion] + pyruvate [cytoplasm]
   Evidence: PMID 14871487
   MetaNetX MNXR97839

8. iron (II) transport
   iron(2+) [cytoplasm] -> iron(2+) [mitochondrion]
   Genes: MRS3 or MRS4
   Evidence: PMID 9660806
   MetaNetX MNXR99505

9. isopentenyl diphosphate transport
   isopentenyl diphosphate [cytoplasm] <-> isopentenyl diphosphate [mitochondrion]
   Evidence: PMID 11583838
   MetaNetX MNXR100876

10. L-glutamate transport
   L-glutamate [cytoplasm] -> L-glutamate [mitochondrion]
   Genes: AGC1
   Evidence: PMID 14622413
   MetaNetX MNXR100301

11. malate transport
   (S)-malate [cytoplasm] + phosphate [mitochondrion] -> (S)-malate [mitochondrion] + phosphate [cytoplasm]
   Genes: DIC1
   MetaNetX MNXR101374

12. ornithine transport
   H+ [cytoplasm] + ornithine [mitochondrion] -> H+ [mitochondrion] + ornithine [cytoplasm]
   Genes: ORT1
   Evidence: PMID 10428783
   MetaNetX MNXR102225

13. pentaprenyl diphosphate transport
   pentaprenyl diphosphate [cytoplasm] <-> pentaprenyl diphosphate [mitochondrion]
   Evidence: PMID 11583838
   MetaNetX MNXR102483

14. phosphate transport
   H+ [cytoplasm] + phosphate [cytoplasm] -> H+ [mitochondrion] + phosphate [mitochondrion]
   Genes: PIC2 or MIR1
   MetaNetX MNXR102872

15. S-adenosyl-L-methionine transport
   S-adenosyl-L-methionine [cytoplasm] <-> S-adenosyl-L-methionine [mitochondrion]
   Genes: PET8
   Evidence: PMID 14609944
   MetaNetX MNXR95809

16. succinate transport
   phosphate [mitochondrion] + succinate [cytoplasm] -> phosphate [cytoplasm] + succinate [mitochondrion]
   Genes: DIC1
   MetaNetX MNXR104626

17. succinate-fumarate transport
   fumarate [mitochondrion] + succinate [cytoplasm] -> fumarate [cytoplasm] + succinate [mitochondrion]
   Genes: SFC1
   Evidence: PMID 9395087
   MetaNetX MNXR104633

18. UTP transport
   FMN [mitochondrion] + H+ [cytoplasm] + UMP [mitochondrion] + UTP [cytoplasm] -> FMN [cytoplasm] + H+ [mitochondrion] + UMP [cytoplasm] + UTP [mitochondrion]
   Genes: RIM2
   Evidence: PMID 16844075

19. UTP/UMP antiport
   2 H+ [cytoplasm] + UMP [mitochondrion] + UTP [cytoplasm] -> 2 H+ [mitochondrion] + UMP [cytoplasm] + UTP [mitochondrion]
   Genes: RIM2
   Evidence: PMID 16194150
   MetaNetX MNXR105175

20. 2-dehydro-3-deoxy-D-arabino-heptonate7-phohsphate transport
   7-phospho-2-dehydro-3-deoxy-D-arabino-heptonic acid [cytoplasm] <-> 7-phospho-2-dehydro-3-deoxy-D-arabino-heptonic acid [mitochondrion]
   MetaNetX MNXR94782

21. 2-dehydropantoate transport
   2-dehydropantoate [cytoplasm] <-> 2-dehydropantoate [mitochondrion]
   MetaNetX MNXR94793

22. 2-isopropylmalate transport
   2-isopropylmalate [cytoplasm] <-> 2-isopropylmalate [mitochondrion]
   Genes: OAC1

23. 2-methyl-1-butanol transport
   2-methylbutanol [cytoplasm] <-> 2-methylbutanol [mitochondrion]
   MetaNetX MNXR94810

24. 2-methylbutanal transport
   2-methylbutanal [cytoplasm] <-> 2-methylbutanal [mitochondrion]
   MetaNetX MNXR94809

25. 2-methylpropanal transport
   isobutyraldehyde [cytoplasm] <-> isobutyraldehyde [mitochondrion]
   MetaNetX MNXR94812

26. 2-oxobutanoate transporter
   2-oxobutanoate [cytoplasm] <-> 2-oxobutanoate [mitochondrion]
   Genes: AQR1 or JEN1
   MetaNetX MNXR94814

27. 2-phenylethanol transport
   2-phenylethanol [mitochondrion] <-> 2-phenylethanol [cytoplasm]
   MetaNetX MNXR94828

28. 3-carboxy-4-methyl-2-oxopentanoate transport
   (2S)-2-isopropyl-3-oxosuccinate [cytoplasm] <-> (2S)-2-isopropyl-3-oxosuccinate [mitochondrion]
   MetaNetX MNXR94859

29. 3-methyl-2-oxopentanoate transport
   (S)-3-methyl-2-oxopentanoate [cytoplasm] <-> (S)-3-methyl-2-oxopentanoate [mitochondrion]
   MetaNetX MNXR94926

30. 3-methylbutanal transport
   3-methylbutanal [cytoplasm] <-> 3-methylbutanal [mitochondrion]
   MetaNetX MNXR137944
   Note: MetaNetX ID curated (PR #220)

31. 3-octaprenyl-4-hydroxybenzoate transport
   3-hexaprenyl-4-hydroxybenzoic acid [cytoplasm] <-> 3-hexaprenyl-4-hydroxybenzoic acid [mitochondrion]
   MetaNetX MNXR94966

32. 4-aminobenzoate transport
   4-aminobenzoate [cytoplasm] <-> 4-aminobenzoate [mitochondrion]
   MetaNetX MNXR94995

33. 4-aminobutanal transport
   4-aminobutanal [cytoplasm] <-> 4-aminobutanal [mitochondrion]
   MetaNetX MNXR94992

34. 4-aminobutyrate transport
   gamma-aminobutyrate [cytoplasm] <-> gamma-aminobutyrate [mitochondrion]
   MetaNetX MNXR94993

35. 4-hydroxy-2-oxoglutarate transport
   4-hydroxy-2-oxoglutarate [cytoplasm] <-> 4-hydroxy-2-oxoglutarate [mitochondrion]
   MetaNetX MNXR95001

36. 4-hydroxybenzoate transport
   4-hydroxybenzoate [cytoplasm] <-> 4-hydroxybenzoate [mitochondrion]
   MetaNetX MNXR95013

37. 5-aminolevulinate transport
   5-aminolevulinate [cytoplasm] <-> 5-aminolevulinate [mitochondrion]
   MetaNetX MNXR95062

38. acetaldehyde transport
   acetaldehyde [mitochondrion] <-> acetaldehyde [cytoplasm]
   MetaNetX MNXR95212

39. adenine transport
   adenine [cytoplasm] <-> adenine [mitochondrion]
   MetaNetX MNXR95445

40. asparagine transport
   L-asparagine [cytoplasm] -> L-asparagine [mitochondrion]
   Genes: GNP1
   MetaNetX MNXR96069

41. CO2 transport
   CO2 [cytoplasm] <-> CO2 [mitochondrion]
   MetaNetX MNXR96810

42. D-erythrose 4-phosphate transport
   D-erythrose 4-phosphate [cytoplasm] <-> D-erythrose 4-phosphate [mitochondrion]
   MetaNetX MNXR97843

43. dhnpt transport
   7,8-dihydroneopterin [cytoplasm] <-> 7,8-dihydroneopterin [mitochondrion]

44. dihydrofolate transport
   dihydrofolic acid [cytoplasm] <-> dihydrofolic acid [mitochondrion]
   MetaNetX MNXR97404

45. dihydropteroate transport
   7,8-dihydropteroate [cytoplasm] <-> 7,8-dihydropteroate [mitochondrion]
   MetaNetX MNXR142733
   Note: MetaNetX ID curated (PR #220)

46. dihydroxyacetone phosphate transport
   dihydroxyacetone phosphate [mitochondrion] <-> dihydroxyacetone phosphate [cytoplasm]
   Evidence: PMID 22672422
   MetaNetX MNXR97366

47. ethanol transport, mitochondrial
   ethanol [cytoplasm] <-> ethanol [mitochondrion]
   MetaNetX MNXR97980

48. farnesyl diphosphate transport
   farnesyl diphosphate [cytoplasm] <-> farnesyl diphosphate [mitochondrion]
   MetaNetX MNXR99646

49. formate transport
   formate [mitochondrion] -> formate [cytoplasm]
   MetaNetX MNXR99620

50. glycerol-3-phosphate shuttle
   glycerol 3-phosphate [cytoplasm] <-> glycerol 3-phosphate [mitochondrion]
   Evidence: PMID 22672422
   MetaNetX MNXR100308

51. glycine transport
   L-glycine [cytoplasm] <-> L-glycine [mitochondrion]
   Genes: YMC1
   MetaNetX MNXR100371

52. glycoaldehyde transport
   glycolaldehyde [cytoplasm] <-> glycolaldehyde [mitochondrion]
   MetaNetX MNXR100061

53. guanine transport
   guanine [cytoplasm] <-> guanine [mitochondrion]
   MetaNetX MNXR100465

54. guanosine transport
   guanosine [cytoplasm] -> guanosine [mitochondrion]
   MetaNetX MNXR100433

55. hydroxymethylglutaryl-CoA transport
   3-hydroxy-3-methylglutaryl-CoA [cytoplasm] <-> 3-hydroxy-3-methylglutaryl-CoA [mitochondrion]
   MetaNetX MNXR100661

56. indole-3-acetaldehyde transport
   indol-3-ylacetaldehyde [cytoplasm] <-> indol-3-ylacetaldehyde [mitochondrion]
   MetaNetX MNXR100791

57. indole-3-acetate transport
   indole-3-acetate [cytoplasm] <-> indole-3-acetate [mitochondrion]
   MetaNetX MNXR100833

58. isoamyl alcohol transport
   isoamylol [cytoplasm] <-> isoamylol [mitochondrion]
   MetaNetX MNXR100775

59. isobutyl alcohol transport
   isobutanol [cytoplasm] <-> isobutanol [mitochondrion]
   MetaNetX MNXR100780

60. L-alanine transport
   L-alanine [mitochondrion] -> L-alanine [cytoplasm]
   MetaNetX MNXR95706

61. L-erythro-4-hydroxyglutamate transport
   erythro-4-hydroxy-L-glutamic acid [cytoplasm] <-> erythro-4-hydroxy-L-glutamic acid [mitochondrion]
   MetaNetX MNXR97841

62. L-isoleucine transport
   L-isoleucine [mitochondrion] -> L-isoleucine [cytoplasm]
   MetaNetX MNXR100824

63. L-proline transport
   L-proline [cytoplasm] <-> L-proline [mitochondrion]
   MetaNetX MNXR103213

64. methionine transport
   L-methionine [mitochondrion] -> L-methionine [cytoplasm]
   Genes: GNP1
   MetaNetX MNXR101493

65. NH3 transport
   ammonium [cytoplasm] <-> ammonium [mitochondrion]
   MetaNetX MNXR101950

66. O2 transport
   oxygen [cytoplasm] <-> oxygen [mitochondrion]
   MetaNetX MNXR102090

67. panthetheine 4'-phosphate transport
   pantetheine 4'-phosphate [cytoplasm] <-> pantetheine 4'-phosphate [mitochondrion]
   MetaNetX MNXR102344

68. phenylacetaldehyde transport
   phenylacetaldehyde [cytoplasm] <-> phenylacetaldehyde [mitochondrion]
   MetaNetX MNXR102312

69. phenylalanine transport
   L-phenylalanine [cytoplasm] -> L-phenylalanine [mitochondrion]
   MetaNetX MNXR102637

70. protoporphyrinogen IX transport
   protoporphyrinogen [cytoplasm] <-> protoporphyrinogen [mitochondrion]
   MetaNetX MNXR103127

71. PRPP transport
   PRPP [cytoplasm] <-> PRPP [mitochondrion]
   MetaNetX MNXR103216

72. pyrophosphate transport
   diphosphate [cytoplasm] <-> diphosphate [mitochondrion]
   MetaNetX MNXR103112

73. quinolinate transport
   quinolinate [cytoplasm] <-> quinolinate [mitochondrion]
   MetaNetX MNXR103401

74. riboflavin transport
   riboflavin [cytoplasm] -> riboflavin [mitochondrion]
   MetaNetX MNXR104033

75. S-adenosyl-L-homocysteine transport
   S-adenosyl-L-homocysteine [cytoplasm] <-> S-adenosyl-L-homocysteine [mitochondrion]
   MetaNetX MNXR95626

76. serine transport
   L-serine [cytoplasm] <-> L-serine [mitochondrion]
   Genes: GNP1
   MetaNetX MNXR104354

77. threonine transport
   L-threonine [cytoplasm] -> L-threonine [mitochondrion]
   Genes: GNP1
   MetaNetX MNXR104852

78. tryptophan transport
   L-tryptophan [cytoplasm] -> L-tryptophan [mitochondrion]
   MetaNetX MNXR104949

79. tryptophol transport
   tryptophol [cytoplasm] <-> tryptophol [mitochondrion]
   MetaNetX MNXR100834

80. tyrosine transport
   L-tyrosine [cytoplasm] -> L-tyrosine [mitochondrion]
   MetaNetX MNXR105002

81. valine transport
   L-valine [cytoplasm] <-> L-valine [mitochondrion]
   MetaNetX MNXR105190

82. water diffusion
   H2O [cytoplasm] <-> H2O [mitochondrion]
   MetaNetX MNXR98641

83. proton leak
   H+ [cytoplasm] -> H+ [mitochondrion]
   Evidence: PMID 22672422
   MetaNetX MNXR100765

84. heme a transport
   heme a [mitochondrion] <-> heme a [cytoplasm]

85. N-acetyl-L-glutamate transport
   N-acetyl-L-glutamate [cytoplasm] <-> N-acetyl-L-glutamate [mitochondrion]
   Note: added after the Biolog update (PR #149); N-acetyl-L-glutamate_N Source

86. nicotinate transport
   H+ [cytoplasm] + nicotinate [cytoplasm] <-> H+ [mitochondrion] + nicotinate [mitochondrion]
   MetaNetX MNXR101858
   Note: added after Gapfilling (PR #185); seed:rxn12806; unknown transporter

87. propionyl-CoA transport
   ATP [cytoplasm] + H2O [cytoplasm] + propionyl-CoA [cytoplasm] -> ADP [mitochondrion] + H+ [mitochondrion] + phosphate [mitochondrion] + propionyl-CoA [mitochondrion]
   MetaNetX MNXR106312
   Note: added after Gapfilling (PR #185); unknown transporter

88. oleate transport
   oleate [cytoplasm] <-> oleate [mitochondrion]
   MetaNetX MNXR99110
   Note: added after Gapfilling (PR #185); rhea:33655; unknown transporter

89. L-glutamine transport
   L-glutamine [cytoplasm] <-> L-glutamine [mitochondrion]
   MetaNetX MNXR100259
   Note: added after Gapfilling (PR #185); seed:rxn08625; unknown transporter

90. O-acetyl-L-serine transport
   O-acetyl-L-serine [cytoplasm] <-> O-acetyl-L-serine [mitochondrion]
   MetaNetX MNXR95416
   Note: added after Gapfilling (PR #185); rhea:29659;unknown transporter

91. hydrogen sulfide transport
   hydrogen sulfide [cytoplasm] <-> hydrogen sulfide [mitochondrion]
   MetaNetX MNXR100494
   Note: added after Gapfilling (PR #185); seed:rxn08689; unknown transporter

92. L-cysteinylglycine transport
   H+ [cytoplasm] + L-cysteinylglycine [cytoplasm] <-> H+ [mitochondrion] + L-cysteinylglycine [mitochondrion]
   MetaNetX MNXR97002
   Note: added after Gapfilling (PR #185); seed:rxn05529; unknown transporter

93. thiosulfate transport
   thiosulfate [cytoplasm] <-> thiosulfate [mitochondrion]
   MetaNetX MNXR104966
   Note: added after Gapfilling (PR #185); rhea:32807; unknown transporter

94. sulphite transport
   sulphite [cytoplasm] <-> sulphite [mitochondrion]
   MetaNetX MNXR104460
   Note: added after Gapfilling (PR #185); seed:rxn09260; unknown transporter

95. ethyl hexanoate transport, mitochondrial
   ethyl hexanoate [mitochondrion] <-> ethyl hexanoate [cytoplasm]
   Note: added for FA ester pathways (PR #190)

96. ethyl octanoate transport, mitochondrial
   ethyl octanoate [mitochondrion] <-> ethyl octanoate [cytoplasm]
   Note: added for FA ester pathways (PR #190)

97. ethyl butanoate transport, mitochondrial
   ethyl butanoate [mitochondrion] <-> ethyl butanoate [cytoplasm]
   Note: added for FA ester pathways (PR #190)

98. hexyl acetate transport, mitochondrial
   hexyl acetate [mitochondrion] -> hexyl acetate [cytoplasm]
   Note: added for FA ester pathways (PR #190)

99. ethyl decanoate transport, mitochondrial
   ethyl decanoate [mitochondrion] -> ethyl decanoate [cytoplasm]
   Note: added for FA ester pathways (PR #190)

100. ethyl acetate transport, mitochondrial
   ethyl acetate [mitochondrion] -> ethyl acetate [cytoplasm]
   Note: added for FA ester pathways (PR #190)

101. 1-propyl alcohol transport, mitochondrial
   propanol [mitochondrion] <-> propanol [cytoplasm]
   Note: added for FA ester pathways (PR #190)

102. methionol transport, mitochondrial
   methionol [mitochondrion] <-> methionol [cytoplasm]
   Note: added for FA ester pathways (PR #190)

103. tyrosol transport, mitochondrial
   tyrosol [mitochondrion] <-> tyrosol [cytoplasm]
   Note: added for FA ester pathways (PR #190)

104. ethyl propionate transport, mitochondrial
   ethyl propionate [mitochondrion] <-> ethyl propionate [cytoplasm]
   Note: added for FA ester pathways (PR #190)

105. polyphosphate transport, c-m
   H+ [cytoplasm] + polyphosphate [cytoplasm] <-> H+ [mitochondrion] + polyphosphate [mitochondrion]
   Note: Volatile esters and polyphosphate curation (PR #337)

106. 2-oxoadipate and 2-oxoglutarate transport
   2-oxoadipic acid [mitochondrion] + 2-oxoglutarate [cytoplasm] <-> 2-oxoadipic acid [cytoplasm] + 2-oxoglutarate [mitochondrion]
   Genes: ODC2 or ODC1
   Evidence: PMID 16844075, 11013234
   MetaNetX MNXR94819

107. AKG transporter, mitochonrial
   2-oxoglutarate [cytoplasm] + citrate [mitochondrion] <-> 2-oxoglutarate [mitochondrion] + citrate [cytoplasm]
   Genes: YHM2
   Evidence: PMID 20371607
   MetaNetX MNXR95654

108. oxoglutarate/malate exchange
   (S)-malate [cytoplasm] + 2-oxoglutarate [mitochondrion] -> (S)-malate [mitochondrion] + 2-oxoglutarate [cytoplasm]
   Genes: ODC2 or ODC1
   Evidence: PMID 16844075
   MetaNetX MNXR95659

109. citrate transport
   citrate [cytoplasm] + phosphoenolpyruvate [mitochondrion] <-> citrate [mitochondrion] + phosphoenolpyruvate [cytoplasm]
   Genes: CTP1
   MetaNetX MNXR96754

Genes: ODC2, ODC1, PET9, AAC3, AAC1, YHM2, CTP1, LEU5, RIM2, MRS3, MRS4, AGC1, DIC1, ORT1, PIC2, MIR1, PET8, SFC1, OAC1, AQR1, JEN1, GNP1, YMC1